Path2Models BMID000000140371: Histidine metabolism
Organism: Nostoc punctiforme (strain ATCC 29133 / PCC 73102)
15 reactions and 30 genes.
The model assigns no subsystems; reactions are grouped by the KEGG pathway of their KEGG reaction, so a group may be only a fragment of its pathway. Arrows are two-way because the pipeline did not curate directions.

1. N-Methylhistamine:oxygen oxidoreductase (deaminating) (copper-containing), EC 1.4.3.4
   H2O + N(tele)-methylhistaminium + dioxygen <=> NH4(+) + hydrogen peroxide + 1-methylimidazole-4-acetaldehyde  (intracellular)
   Genes: Npun_R3302

2. L-histidine ammonia-lyase (urocanate-forming), EC 4.3.1.3
   NH4(+) + trans-urocanate <=> L-histidine zwitterion  (intracellular)
   Genes: MetaCyc_GJNP_2010_MONOMER

3. L-histidine carboxy-lyase (histamine-forming), EC 4.1.1.22, 4.1.1.28
   H(+) + L-histidine zwitterion <=> CO(2) + histaminium  (intracellular)
   Genes: Npun_F1479 or MetaCyc_GJNP_1450_MONOMER

4. L-histidinal:NAD+ oxidoreductase, EC 1.1.1.23
   H2O + L-histidinal + NAD(+) <=> 2 H(+) + NADH(2-) + L-histidine zwitterion  (intracellular)
   Genes: Npun_R4982 or MetaCyc_GJNP_4862_MONOMER

5. Imidazole acetaldehyde:NAD+ oxidoreductase, EC 1.2.1.3
   2 H(+) + NADH(2-) + imidazole-4-acetate <=> imidazole-4-acetaldehyde + H2O + NAD(+)  (intracellular)
   Genes: Npun_F0840 or Npun_F1205 or MetaCyc_GJNP_819_MONOMER or MetaCyc_GJNP_1184_MONOMER or MetaCyc_GJNP_3170_MONOMER

6. L-Histidinol:NAD+ oxidoreductase, EC 1.1.1.23
   H(+) + NADH(2-) + L-histidinal <=> L-histidinol(1+) + NAD(+)  (intracellular)
   Genes: Npun_R4982 or MetaCyc_GJNP_4862_MONOMER

7. L-Histidinol-phosphate phosphohydrolase, EC 3.1.3.15
   L-histidinol(1+) + phosphate <=> L-histidinol phosphate(1-) + H2O  (intracellular)
   Genes: MetaCyc_GJNP_5374_MONOMER

8. 5-Amino-2-oxopentanoate:2-oxoglutarate aminotransferase, EC 2.6.1.9
   3-(imidazol-4-yl)-2-oxopropyl phosphate(2-) + L-glutamate <=> L-histidinol phosphate(1-) + 2-oxoglutarate  (intracellular)
   Genes: Npun_R0752 or Npun_R0899 or MetaCyc_GJNP_736_MONOMER or MetaCyc_GJNP_879_MONOMER

9. 1-(5-phospho-D-ribosyl)-ATP:diphosphate phospho-alpha-D-ribosyl-transferase, EC 2.4.2.17
   ATP + 5-phosphoribosyl diphosphate <=> diphosphate(3-) + 1-(5-phospho-D-ribosyl)-ATP  (intracellular)
   Genes: Npun_F1161 or Npun_F6361 or MetaCyc_GJNP_6227_MONOMER

10. Phosphoribosyl-ATP pyrophosphohydrolase, EC 3.6.1.31
   H(+) + diphosphate(3-) + 1-(5-phosphoribosyl)-5'-AMP <=> 1-(5-phospho-D-ribosyl)-ATP + H2O  (intracellular)
   Genes: Npun_F4098 or MetaCyc_GJNP_3967_MONOMER

11. D-erythro-1-(Imidazol-4-yl)glycerol 3-phosphate hydro-lyase, EC 4.2.1.19
   3-(imidazol-4-yl)-2-oxopropyl phosphate(2-) + H2O <=> D-erythro-1-(imidazol-4-yl)glycerol 3-phosphate(2-)  (intracellular)
   Genes: Npun_R5509 or MetaCyc_GJNP_5374_MONOMER

12. R04558, EC 2.4.2.-, 4.1.3.-
   H(+) + D-erythro-1-(imidazol-4-yl)glycerol 3-phosphate(2-) + 5-amino-1-(5-phospho-D-ribosyl)imidazole-4-carboxamide(2-) + L-glutamate <=> 5-[(5-phospho-1-deoxy-D-ribulos-1-ylimino)methylamino]-1-(5-phospho-D-ribosyl)imidazole-4-carboxamide + L-glutamine zwitterion  (intracellular)
   Genes: Npun_R4405 or Npun_F4990 or MetaCyc_GJNP_4870_MONOMER

13. N-(5'-Phospho-D-ribosylformimino)-5-amino-1- (5''-phospho-D-ribosyl)-4-imidazolecarboxamide ketol-isomerase, EC 5.3.1.16
   1-(5-phospho-D-ribosyl)-5-[(5-phospho-D-ribosylamino)methylideneamino]imidazole-4-carboxamide(4-) <=> 5-[(5-phospho-1-deoxy-D-ribulos-1-ylimino)methylamino]-1-(5-phospho-D-ribosyl)imidazole-4-carboxamide  (intracellular)
   Genes: Npun_R0051 or MetaCyc_GJNP_51_MONOMER or MetaCyc_GJNP_4274_MONOMER

14. 1-(5-phospho-D-ribosyl)-AMP 1,6-hydrolase, EC 3.5.4.19
   1-(5-phospho-D-ribosyl)-5-[(5-phospho-D-ribosylamino)methylideneamino]imidazole-4-carboxamide(4-) <=> 1-(5-phosphoribosyl)-5'-AMP + H2O  (intracellular)
   Genes: Npun_F4098 or MetaCyc_GJNP_3967_MONOMER

15. N-Formyl-L-aspartate amidohydrolase, EC 3.5.1.15, 3.5.1.8
   H2O + N-formyl-L-aspartate(2-) <=> formate + L-aspartate(1-)  (intracellular)
   Genes: Npun_F2951 or Npun_R2728

Genes: Npun_F1479, MetaCyc_GJNP_1450_MONOMER, Npun_F0840, Npun_F1205, MetaCyc_GJNP_819_MONOMER, MetaCyc_GJNP_1184_MONOMER, MetaCyc_GJNP_3170_MONOMER, Npun_R3302, Npun_F1161, Npun_F6361, MetaCyc_GJNP_6227_MONOMER, Npun_R4982, MetaCyc_GJNP_4862_MONOMER, Npun_R0752, Npun_R0899, MetaCyc_GJNP_736_MONOMER, MetaCyc_GJNP_879_MONOMER, Npun_R5509, MetaCyc_GJNP_5374_MONOMER, Npun_R0051, MetaCyc_GJNP_51_MONOMER, MetaCyc_GJNP_4274_MONOMER, Npun_F4098, MetaCyc_GJNP_3967_MONOMER, Npun_R4405, Npun_F4990, MetaCyc_GJNP_4870_MONOMER, Npun_F2951, Npun_R2728, MetaCyc_GJNP_2010_MONOMER